One subsystem of Lactobacillus pentosus KCA1 (Tjmoutinho/Lactobacillus), a genome-scale metabolic model of Lactiplantibacillus pentosus KCA1: 3 reactions and 2 genes.
The model file names no subsystems; reactions are grouped by the subsystem or pathway that their identifiers have in BiGG, VMH, KEGG or MetaCyc, so a group may be only a fragment of its pathway.

- H2O + Benzamide => NH3 + Benzoate in the cytosol. Acylamide aminohydrolase (EC 3.5.1.4), encoded by 1136177_._4_._peg_._2729.
- H2O + DNTP <=> H+ + PNP + DETP in the cytosol. rxn03721 (EC 3.1.8.1), encoded by 1136177_._4_._peg_._141.
- H2O + Paraoxon <=> H+ + PNP + Diethylphosphoric acid in the cytosol. rxn03837 (EC 3.1.8.1), encoded by 1136177_._4_._peg_._141.

Subsystem: Aminobenzoate degradation